Purine metabolism in Salinibacter ruber (strain M8)
Subsystem of Path2Models BMID000000140285, a genome-scale metabolic model of Salinibacter ruber (strain M8). It holds 81 reactions and 92 genes.
The model assigns no subsystems; reactions are grouped by the KEGG pathway of their KEGG reaction, so a group may be only a fragment of its pathway. Arrows are two-way because the pipeline did not curate directions.

- pyruvate + ATP <=> H(+) + ADP + phosphoenolpyruvate in the intracellular. ATP:pyruvate 2-O-phosphotransferase (EC 2.7.1.40), encoded by SRM_01227 or SRM_01273 or SRM_01316 or MetaCyc_GCIK_2929_MONOMER.
- H(+) + pyruvate + GTP <=> H(+) + GDP(2-) + phosphoenolpyruvate in the intracellular. GTP:pyruvate 2-O-phosphotransferase (EC 2.7.1.40), encoded by SRM_01227 or SRM_01273.
- thioredoxin + GDP(2-) <=> thioredoxin disulfide + H2O + dGDP in the intracellular. 2'-Deoxyguanosine 5'-diphosphate:oxidized-thioredoxin 2'-oxidoreductase (EC 1.17.4.1), encoded by SRM_00153 or SRM_00154 or SRM_00377.
- dGDP + ADP <=> ATP + dGMP(2-) in the intracellular. ATP:dGMP phosphotransferase (EC 2.7.4.12, 2.7.4.8), encoded by SRM_00029 or MetaCyc_GCIK_2460_MONOMER.
- H2O + dGMP(2-) <=> 2'-deoxyguanosine + phosphate in the intracellular. 2'-Deoxyguanosine 5'-monophosphate phosphohydrolase (EC 3.1.3.2, 3.1.3.31, 3.1.3.5, 3.1.3.6, 3.6.1.11), encoded by SRM_02050.
- guanine + 2-deoxy-alpha-D-ribose 1-phosphate(2-) <=> 2'-deoxyguanosine + phosphate in the intracellular. Deoxyguanosine:orthophosphate ribosyltransferase (EC 2.4.2.1, 2.4.2.4), encoded by SRM_00868 or SRM_02355 or MetaCyc_GCIK_2907_MONOMER or MetaCyc_GCIK_2908_MONOMER.
- H(+) + dGMP(2-) + ADP <=> ATP + 2'-deoxyguanosine in the intracellular. ATP:deoxyguanosine 5'-phosphotransferase (EC 2.7.1.113, 2.7.1.74), encoded by SRM_02050.
- H2O + dGTP(3-) <=> H(+) + diphosphate(3-) + dGMP(2-) in the intracellular. 2'-Deoxyguanosine 5'-triphosphate diphosphohydrolase (EC 3.5.4.25, 3.6.1.-, 3.6.1.19, 3.6.1.23, 3.6.1.55, 3.6.1.56), encoded by SRM_01354.
- H2O + L-glutamine zwitterion + 5-phosphoribosyl diphosphate <=> diphosphate(3-) + 5-phosphonato-D-ribosylaminium(1-) + L-glutamate in the intracellular. 5-phosphoribosylamine:diphosphate phospho-alpha-D-ribosyltransferase (glutamate-amidating) (EC 2.4.2.14), encoded by SRM_01090 or MetaCyc_GCIK_2914_MONOMER.
- H2O + 5'-xanthylate(2-) + ATP + L-glutamine zwitterion <=> 2 H(+) + diphosphate(3-) + GMP(3-) + AMP + L-glutamate in the intracellular. Xanthosine-5'-phosphate:L-glutamine amido-ligase (AMP-forming) (EC 6.3.4.1, 6.3.5.2), encoded by SRM_01168 or SRM_02292 or MetaCyc_GCIK_2475_MONOMER or MetaCyc_GCIK_2476_MONOMER or MetaCyc_GCIK_2477_MONOMER or MetaCyc_GCIK_2478_MONOMER.
- H2O + ATP + L-glutamine zwitterion + N(2)-formyl-N(1)-(5-phospho-D-ribosyl)glycinamide(2-) <=> H(+) + 2-(Formamido)-N1-(5-prime-phosphoribosyl)acetamidine + ADP + L-glutamate + phosphate in the intracellular. 5'-Phosphoribosylformylglycinamide:L-glutamine amido-ligase (ADP-forming) (EC 6.3.5.3), encoded by SRM_00601 or SRM_01156 or SRM_02873 or MetaCyc_GCIK_2917_MONOMER or MetaCyc_GCIK_2918_MONOMER or MetaCyc_GCIK_2921_MONOMER.
- H(+) + ATP + 2-(Formamido)-N1-(5-prime-phosphoribosyl)acetamidine <=> H(+) + 5-amino-1-(5-phosphonato-D-ribosyl)imidazol-3-ium + ADP + phosphate in the intracellular. 2-(Formamido)-N1-(5-phosphoribosyl)acetamidine cyclo-ligase (ADP-forming) (EC 6.3.3.1), encoded by SRM_01672 or MetaCyc_GCIK_2919_MONOMER.
- 2 H(+) + 5-carboxylatoamino-1-(5-O-phosphonato-D-ribosyl)imidazole(3-) + ADP + phosphate <=> ATP + 5-amino-1-(5-phosphonato-D-ribosyl)imidazol-3-ium + bicarbonate in the intracellular. 5-amino-1-(5-phospho-D-ribosyl)imidazole:carbon-dioxide ligase (ADP-forming) (EC 6.3.4.18), encoded by SRM_01820.
- 2 H(+) + 5-amino-1-(5-phosphonato-D-ribosyl)imidazole-4-carboxylate <=> CO(2) + 5-amino-1-(5-phosphonato-D-ribosyl)imidazol-3-ium in the intracellular. 1-(5-phospho-D-ribosyl)-5-amino-4-imidazolecarboxylate carboxy-lyase (EC 4.1.1.21), encoded by MetaCyc_GCIK_2913_MONOMER or MetaCyc_GCIK_2916_MONOMER.
- 2 H(+) + carbamoyl phosphate(2-) + ADP <=> CO(2) + NH4(+) + ATP in the intracellular. ATP:carbamate phosphotransferase (EC 2.7.2.2), no gene assigned.
- H(+) + H2O + 2'-deoxyadenosine <=> NH4(+) + 2'-deoxyinosine in the intracellular. Deoxyadenosine aminohydrolase (EC 3.5.4.17, 3.5.4.4), encoded by SRM_00849 or MetaCyc_GCIK_2047_MONOMER.
- hypoxanthine + 2-deoxy-alpha-D-ribose 1-phosphate(2-) <=> phosphate + 2'-deoxyinosine in the intracellular. Deoxyinosine:orthophosphate ribosyltransferase (EC 2.4.2.1, 2.4.2.4), encoded by SRM_00868 or SRM_02355 or MetaCyc_GCIK_2907_MONOMER or MetaCyc_GCIK_2908_MONOMER.
- H(+) + H2O + adenosine <=> NH4(+) + inosine in the intracellular. Adenosine aminohydrolase (EC 3.5.4.4), encoded by SRM_00849 or MetaCyc_GCIK_2047_MONOMER.
- inosine + phosphate <=> IMP(2-) + H2O in the intracellular. Inosine 5'-monophosphate phosphohydrolase (EC 3.1.3.1, 3.1.3.31, 3.1.3.5), encoded by SRM_02050.
- H(+) + IMP(2-) + L-aspartate(1-) + GTP <=> 2 H(+) + GDP(2-) + N(6)-(1,2-dicarboxylatoethyl)-AMP(4-) + phosphate in the intracellular. IMP:L-aspartate ligase (GDP-forming) (EC 6.3.4.4), encoded by SRM_02036 or MetaCyc_GCIK_2909_MONOMER.
- AMP + fumarate(2-) <=> N(6)-(1,2-dicarboxylatoethyl)-AMP(4-) in the intracellular. N6-(1,2-dicarboxyethyl)AMP AMP-lyase (fumarate-forming) (EC 4.3.2.2), encoded by SRM_00462 or MetaCyc_GCIK_2910_MONOMER.
- H(+) + GMP(3-) + ATP <=> GDP(2-) + ADP in the intracellular. ATP:GMP phosphotransferase (EC 2.7.4.8), encoded by SRM_00029 or MetaCyc_GCIK_2460_MONOMER.
- A 3'-phosphopolynucleotide + phosphate <=> GDP(2-) + A 3'-phosphopolynucleotide in the intracellular. polyribonucleotide:phosphate guanylyltransferase (EC 2.7.7.8), encoded by SRM_01985.
- A 3'-phosphopolynucleotide + phosphate <=> A 3'-phosphopolynucleotide + ADP in the intracellular. polyribonucleotide:phosphate adenylyltransferase (EC 2.7.7.8), encoded by SRM_01985.
- ATP + A 3'-phosphopolynucleotide <=> diphosphate(3-) + A 3'-phosphopolynucleotide in the intracellular. ATP:polynucleotide adenylyltransferase (EC 2.7.7.19, 2.7.7.48, 2.7.7.6), encoded by SRM_01261 or SRM_01970 or SRM_01971.
- A 3'-phosphopolynucleotide + GTP <=> diphosphate(3-) + A 3'-phosphopolynucleotide in the intracellular. GTP:RNA guanylyltransferase (DNA-directed) (EC 2.7.7.48, 2.7.7.6), encoded by SRM_01261 or SRM_01970 or SRM_01971.
- diphosphate(3-) + DNA <=> dATP + DNA in the intracellular. Deoxyadenosine 5'-triphosphate:DNA deoxynucleotidyltransferase (DNA-directed) (EC 2.7.7.7), encoded by SRM_00003 or SRM_00580 or SRM_01041 or SRM_01143 or SRM_01173 or SRM_01633 or SRM_01836 or SRM_02776.
- ATP + dADP <=> dATP + ADP in the intracellular. ATP:dADP phosphotransferase (EC 2.7.4.6), encoded by SRM_01273 or SRM_01227 or MetaCyc_GCIK_2738_MONOMER.
- pyruvate + dATP <=> H(+) + dADP + phosphoenolpyruvate in the intracellular. dATP:pyruvate 2-O-phosphotransferase (EC 2.7.1.40), encoded by SRM_01227 or SRM_01273.
- thioredoxin + ADP <=> thioredoxin disulfide + H2O + dADP in the intracellular. 2'-Deoxyadenosine 5'-diphosphate:oxidized-thioredoxin 2'-oxidoreductase (EC 1.17.4.1), encoded by SRM_00153 or SRM_00154 or SRM_00377.
- dADP + ADP <=> ATP + dAMP in the intracellular. ATP:dAMP phosphotransferase (EC 2.7.4.11, 2.7.4.3), encoded by SRM_02083.
- H2O + dAMP <=> 2'-deoxyadenosine + phosphate in the intracellular. 2'-Deoxyadenosine 5'-monophosphate phosphohydrolase (EC 3.1.3.5), encoded by SRM_02050.
- adenine + 2-deoxy-alpha-D-ribose 1-phosphate(2-) <=> 2'-deoxyadenosine + phosphate in the intracellular. Deoxyadenosine:orthophosphate ribosyltransferase (EC 2.4.2.1, 2.4.2.4), encoded by SRM_00868 or SRM_02355 or MetaCyc_GCIK_2907_MONOMER or MetaCyc_GCIK_2908_MONOMER.
- H(+) + dAMP + ADP <=> ATP + 2'-deoxyadenosine in the intracellular. ATP:deoxyadenosine 5'-phosphotransferase (EC 2.7.1.74, 2.7.1.76), encoded by SRM_02050 or MetaCyc_GCIK_1133_MONOMER.
- pyruvate + dGTP(3-) <=> H(+) + dGDP + phosphoenolpyruvate in the intracellular. dGTP:pyruvate 2-O-phosphotransferase (EC 2.7.1.40), encoded by SRM_01227 or SRM_01273.
- H(+) + ATP + dGDP <=> dGTP(3-) + ADP in the intracellular. ATP:dGDP phosphotransferase (EC 2.7.4.6), encoded by SRM_01273 or SRM_01227 or MetaCyc_GCIK_2738_MONOMER.
- diphosphate(3-) + DNA <=> dGTP(3-) + DNA in the intracellular. Deoxyguanosine 5'-triphosphate:DNA deoxynucleotidyltransferase (DNA-directed) (EC 2.7.7.7), encoded by SRM_00003 or SRM_00580 or SRM_01041 or SRM_01143 or SRM_01173 or SRM_01633 or SRM_01836 or SRM_02776.
- 2 H(+) + diphosphate(3-) + GMP(3-) + AMP <=> NH4(+) + 5'-xanthylate(2-) + ATP in the intracellular. Xanthosine-5'-phosphate:ammonia ligase (AMP-forming) (EC 6.3.4.1, 6.3.5.2), encoded by SRM_01168 or SRM_02292 or MetaCyc_GCIK_2476_MONOMER or MetaCyc_GCIK_2477_MONOMER.
- H(+) + adenine + H2O <=> NH4(+) + hypoxanthine in the intracellular. Adenine aminohydrolase (EC 3.5.4.2), encoded by SRM_02595 or MetaCyc_GCIK_2048_MONOMER.
- hypoxanthine + 5-phosphoribosyl diphosphate <=> diphosphate(3-) + IMP(2-) in the intracellular. IMP:diphosphate phospho-D-ribosyltransferase (EC 2.4.2.8), encoded by SRM_01917 or MetaCyc_GCIK_2525_MONOMER.
- H(+) + NADH(2-) + 5'-xanthylate(2-) <=> IMP(2-) + H2O + NAD(+) in the intracellular. IMP:NAD+ oxidoreductase (EC 1.1.1.205), encoded by SRM_01694 or MetaCyc_GCIK_816_MONOMER or MetaCyc_GCIK_642_MONOMER or MetaCyc_GCIK_2479_MONOMER.
- H2O + ITP(3-) <=> H(+) + diphosphate(3-) + IMP(2-) in the intracellular. Inosine 5'-triphosphate pyrophosphohydrolase (EC 3.6.1.-, 3.6.1.19, 3.6.1.8), encoded by SRM_01354.
- IMP(2-) + H2O <=> 5-formamido-1-(5-phospho-D-ribosyl)imidazole-4-carboxamide(2-) in the intracellular. IMP 1,2-hydrolase (decyclizing) (EC 2.1.2.3, 3.5.4.10), encoded by SRM_01841.
- 10-formyltetrahydrofolate(2-) + 5-amino-1-(5-phospho-D-ribosyl)imidazole-4-carboxamide(2-) <=> 5-formamido-1-(5-phospho-D-ribosyl)imidazole-4-carboxamide(2-) + (6S)-5,6,7,8-tetrahydrofolate in the intracellular. 10-Formyltetrahydrofolate:5'-phosphoribosyl-5-amino-4-imidazolecarboxamide formyltransferase (EC 2.1.2.3), encoded by SRM_01841 or SRM_01840 or MetaCyc_GCIK_2915_MONOMER.
- ATP + 5-amino-1-(5-phospho-D-ribosyl)imidazole-4-carboxamide(2-) + formate <=> 5-formamido-1-(5-phospho-D-ribosyl)imidazole-4-carboxamide(2-) + ADP + phosphate in the intracellular. 5-formaminoimidazole-4-carboxamide-1-beta-D-ribofuranosyl 5'-monophosphate synthetase (EC 6.3.4.-), encoded by SRM_01841.
- H(+) + N(2)-formyl-N(1)-(5-phospho-D-ribosyl)glycinamide(2-) + (6S)-5,6,7,8-tetrahydrofolate <=> 10-formyltetrahydrofolate(2-) + N(1)-(5-phospho-D-ribosyl)glycinamide(1-) in the intracellular. 10-Formyltetrahydrofolate:5'-phosphoribosylglycinamide formyltransferase (EC 2.1.2.2), encoded by SRM_01840 or SRM_01841 or MetaCyc_GCIK_2920_MONOMER.
- H(+) + N(1)-(5-phospho-D-ribosyl)glycinamide(1-) + ADP + phosphate <=> glycine + ATP + 5-phosphonato-D-ribosylaminium(1-) in the intracellular. 5-Phospho-D-ribosylamine:glycine ligase (ADP-forming) (EC 6.3.4.13), encoded by SRM_02070 or MetaCyc_GCIK_2912_MONOMER.
- hypoxanthine + D-ribose 5-phosphate <=> IMP(2-) + H2O in the intracellular. 5'-Inosinate phosphoribohydrolase (EC 3.2.2.12), encoded by SRM_01917.
- 9H-xanthine + 5-phosphoribosyl diphosphate <=> diphosphate(3-) + 5'-xanthylate(2-) in the intracellular. XMP:pyrophosphate phosphoribosyltransferase (EC 2.4.2.22, 2.4.2.8), encoded by SRM_01917.
- guanine + 5-phosphoribosyl diphosphate <=> diphosphate(3-) + GMP(3-) in the intracellular. GMP:diphosphate 5-phospho-alpha-D-ribosyltransferase (EC 2.4.2.22, 2.4.2.7, 2.4.2.8), encoded by SRM_01917 or MetaCyc_GCIK_2525_MONOMER.
- guanosine + phosphate <=> GMP(3-) + H2O in the intracellular. Guanosine 5'-monophosphate phosphohydrolase (EC 3.1.3.1, 3.1.3.2, 3.1.3.25, 3.1.3.31, 3.1.3.5, 3.1.3.6, 3.6.1.11), encoded by SRM_02050.
- H2O + GTP <=> H(+) + diphosphate(3-) + GMP(3-) in the intracellular. GTP diphosphohydrolase (diphosphate-forming) (EC 3.5.4.25, 3.6.1.19, 3.6.1.55, 3.6.1.8, 3.6.1.9), encoded by SRM_01354.
- H(+) + ATP + sulfate <=> diphosphate(3-) + adenosine 5'-phosphosulfate in the intracellular. ATP:sulfate adenylyltransferase (EC 2.7.7.4), encoded by SRM_00671 or SRM_00674 or MetaCyc_GCIK_2233_MONOMER or MetaCyc_GCIK_2237_MONOMER.
- H(+) + 3'-phosphoadenosine-5'-phosphosulfate + ADP <=> adenosine 5'-phosphosulfate + ATP in the intracellular. ATP:adenylylsulfate 3'-phosphotransferase (EC 2.7.1.25), encoded by SRM_00674 or SRM_01520.
- H(+) + diphosphate(3-) + 5'-xanthylate(2-) <=> XTP(3-) + H2O in the intracellular. XTP pyrophosphohydrolase (EC 3.6.1.-, 3.6.1.19), encoded by SRM_01354.
- dITP + H2O <=> H(+) + diphosphate(3-) + dIMP in the intracellular. 2'-Deoxyinosine-5'-triphosphate pyrophosphohydrolase (EC 3.6.1.-, 3.6.1.19), encoded by SRM_01354.
- adenine + 5-phosphoribosyl diphosphate <=> diphosphate(3-) + AMP in the intracellular. AMP:diphosphate phospho-D-ribosyltransferase (EC 2.4.2.7, 2.4.2.8), no gene assigned.
- H(+) + guanosine 3',5'-bis(diphosphate) + H2O <=> diphosphate(3-) + GDP(2-) in the intracellular. guanosine-3',5'-bis(diphosphate) 3'-diphosphohydrolase (EC 3.1.7.2), encoded by MetaCyc_GCIK_3122_MONOMER.
- H(+) + GTP + ADP <=> ATP + GDP(2-) in the intracellular. ATP:GDP phosphotransferase (EC 2.7.4.6, 2.7.4.8), encoded by SRM_01273 or SRM_01227 or MetaCyc_GCIK_2738_MONOMER.
- H(+) + H2O + GTP <=> H(+) + GDP(2-) + phosphate in the intracellular. GTP phosphohydrolase (EC 3.6.1.15, 3.6.1.3, 3.6.1.5, 3.6.5.-, 3.6.5.1, 3.6.5.2, 3.6.5.3, 3.6.5.4, 3.6.5.5, 3.6.5.6, 3.6.5.n1), encoded by MetaCyc_GCIK_2402_MONOMER.
- H2O + 5'-xanthylate(2-) <=> xanthosine + phosphate in the intracellular. Xanthosine 5'-phosphate phosphohydrolase (EC 3.1.3.5), encoded by SRM_02050.
- 9H-xanthine + alpha-D-ribose 1-phosphate(2-) <=> xanthosine + phosphate in the intracellular. Xanthosine:orthophosphate ribosyltransferase (EC 2.4.2.-, 2.4.2.1), encoded by SRM_00868 or SRM_02355 or MetaCyc_GCIK_2907_MONOMER or MetaCyc_GCIK_2908_MONOMER.
- hypoxanthine + alpha-D-ribose 1-phosphate(2-) <=> inosine + phosphate in the intracellular. inosine:phosphate alpha-D-ribosyltransferase (EC 2.4.2.1, 2.4.2.15, 2.4.2.44), encoded by SRM_00868 or SRM_02355.
- H(+) + AMP + 5-phosphoribosyl diphosphate <=> ATP + D-ribose 5-phosphate in the intracellular. ATP:D-ribose-5-phosphate diphosphotransferase (EC 2.7.6.1), encoded by SRM_00535 or SRM_00994 or MetaCyc_GCIK_2891_MONOMER or MetaCyc_GCIK_2892_MONOMER.
- H2O + ADP-D-ribose <=> 2 H(+) + AMP + D-ribose 5-phosphate in the intracellular. ADP-ribose ribophosphohydrolase (EC 3.6.1.-, 3.6.1.13, 3.6.1.21, 3.6.1.53), encoded by SRM_02336 or MetaCyc_GCIK_2761_MONOMER.
- alpha-D-ribose 1-phosphate(2-) <=> D-ribose 5-phosphate in the intracellular. D-Ribose 1,5-phosphomutase (EC 5.4.2.2, 5.4.2.7), no gene assigned.
- (2S)-2-[5-amino-1-(5-O-phosphonato-beta-D-ribosyl)imidazole-4-carboxamido]succinate <=> 5-amino-1-(5-phospho-D-ribosyl)imidazole-4-carboxamide(2-) + fumarate(2-) in the intracellular. 1-(5'-Phosphoribosyl)-5-amino-4-(N-succinocarboxamide)-imidazole AMP-lyase (EC 4.3.2.2), encoded by SRM_00462 or MetaCyc_GCIK_2910_MONOMER.
- H(+) + (2S)-2-[5-amino-1-(5-O-phosphonato-beta-D-ribosyl)imidazole-4-carboxamido]succinate + ADP + phosphate <=> ATP + L-aspartate(1-) + 5-amino-1-(5-phosphonato-D-ribosyl)imidazole-4-carboxylate in the intracellular. 1-(5-Phosphoribosyl)-5-amino-4-carboxyimidazole:L-aspartate ligase (ADP-forming) (EC 6.3.2.6), encoded by SRM_01713 or MetaCyc_GCIK_2911_MONOMER.
- 5-amino-1-(5-phosphonato-D-ribosyl)imidazole-4-carboxylate <=> 5-carboxylatoamino-1-(5-O-phosphonato-D-ribosyl)imidazole(3-) in the intracellular. 5-carboxyamino-1-(5-phospho-D-ribosyl)imidazole carboxymutase (EC 5.4.99.18), encoded by SRM_01821.
- ATP + ADP <=> ATP + ADP in the intracellular. ATP:ADP phosphatransferase (EC 2.4.2.12, 2.7.4.6, 3.6.4.10), encoded by SRM_01273 or SRM_01227.
- AMP + ATP <=> 2 ADP in the intracellular. ATP:AMP phosphotransferase (EC 2.7.4.3), encoded by SRM_02083 or MetaCyc_GCIK_2051_MONOMER.
- H(+) + ATP + IDP <=> ITP(3-) + ADP in the intracellular. ATP:IDP phosphotransferase (EC 2.7.4.6), encoded by SRM_01273.
- 2 H(+) + guanosine 3',5'-bis(diphosphate) + phosphate <=> H(+) + guanosine 3'-diphosphate 5'-triphosphate + H2O in the intracellular. guanosine 3'-diphosphate 5'-triphosphate 5'-phosphohydrolase (EC 3.6.1.11, 3.6.1.40), encoded by SRM_01000 or SRM_01634.
- H(+) + AMP + guanosine 3'-diphosphate 5'-triphosphate <=> ATP + GTP in the intracellular. ATP:GTP 3'-diphosphotransferase (EC 2.7.6.5), encoded by SRM_01263.
- dIDP + ATP <=> dITP + ADP in the intracellular. ATP:dIDP phosphotransferase (EC 2.7.4.6), encoded by SRM_01273.
- H(+) + AMP + ADP <=> adenosine + ATP in the intracellular. ATP:adenosine 5'-phosphotransferase (EC 2.7.1.20, 2.7.1.74), encoded by SRM_02050.
- adenosine + phosphate <=> AMP + H2O in the intracellular. Adenosine 5'-monophosphate phosphohydrolase (EC 3.1.3.1, 3.1.3.2, 3.1.3.31, 3.1.3.5, 3.1.3.6, 3.6.1.11, 3.6.1.5, 3.6.1.9), encoded by SRM_02050.
- adenosine + phosphate <=> adenine + alpha-D-ribose 1-phosphate(2-) in the intracellular. Adenosine:phosphate alpha-D-ribosyltransferase (EC 2.4.2.1, 2.4.2.28), encoded by SRM_00868 or SRM_02355.
- H2O + adenosine <=> adenine + beta-D-ribose in the intracellular. Adenosine ribohydrolase (EC 3.2.2.1, 3.2.2.7, 3.2.2.8), encoded by SRM_00868 or SRM_02355.
- guanine + alpha-D-ribose 1-phosphate(2-) <=> guanosine + phosphate in the intracellular. guanosine:phosphate alpha-D-ribosyltransferase (EC 2.4.2.1, 2.4.2.15), encoded by SRM_00868 or SRM_02355.
- H2O + ATP <=> H(+) + ADP + phosphate in the intracellular. ATP phosphohydrolase (EC 3.6.3.6), encoded by MetaCyc_GCIK_525_MONOMER or MetaCyc_GCIK_3261_MONOMER or MetaCyc_GCIK_3262_MONOMER.

Genes: SRM_01227, SRM_01273, SRM_01316, MetaCyc_GCIK_2929_MONOMER, SRM_00535, SRM_00994, MetaCyc_GCIK_2891_MONOMER, MetaCyc_GCIK_2892_MONOMER, SRM_00153, SRM_00154, SRM_00377, SRM_01090, MetaCyc_GCIK_2914_MONOMER, SRM_02070, MetaCyc_GCIK_2912_MONOMER, SRM_01840, SRM_01841, MetaCyc_GCIK_2920_MONOMER, SRM_01672, MetaCyc_GCIK_2919_MONOMER, MetaCyc_GCIK_2915_MONOMER, SRM_00462, MetaCyc_GCIK_2910_MONOMER, SRM_01713, MetaCyc_GCIK_2911_MONOMER, SRM_01985, SRM_01261, SRM_01970, SRM_01971, SRM_00003, SRM_00580, SRM_01041, SRM_01143, SRM_01173, SRM_01633, SRM_01836, SRM_02776, MetaCyc_GCIK_2738_MONOMER, SRM_02083, MetaCyc_GCIK_2051_MONOMER, SRM_02036, MetaCyc_GCIK_2909_MONOMER, SRM_02050, SRM_00849, MetaCyc_GCIK_2047_MONOMER, SRM_00868, SRM_02355, MetaCyc_GCIK_2907_MONOMER, MetaCyc_GCIK_2908_MONOMER, SRM_02595, MetaCyc_GCIK_2048_MONOMER, SRM_01694, MetaCyc_GCIK_816_MONOMER, MetaCyc_GCIK_642_MONOMER, MetaCyc_GCIK_2479_MONOMER, SRM_01168, SRM_02292, MetaCyc_GCIK_2476_MONOMER, MetaCyc_GCIK_2477_MONOMER, MetaCyc_GCIK_2475_MONOMER, MetaCyc_GCIK_2478_MONOMER, SRM_01917, MetaCyc_GCIK_2525_MONOMER, SRM_00029, MetaCyc_GCIK_2460_MONOMER, SRM_01000, SRM_01634, SRM_01263, SRM_00671, SRM_00674, MetaCyc_GCIK_2233_MONOMER, MetaCyc_GCIK_2237_MONOMER, SRM_01520, SRM_00601, SRM_01156, SRM_02873, MetaCyc_GCIK_2917_MONOMER, MetaCyc_GCIK_2918_MONOMER, MetaCyc_GCIK_2921_MONOMER, SRM_01354, SRM_02336, MetaCyc_GCIK_2761_MONOMER, SRM_01820, SRM_01821, MetaCyc_GCIK_1133_MONOMER, MetaCyc_GCIK_525_MONOMER, MetaCyc_GCIK_3261_MONOMER, MetaCyc_GCIK_3262_MONOMER, MetaCyc_GCIK_3122_MONOMER, MetaCyc_GCIK_2913_MONOMER, MetaCyc_GCIK_2916_MONOMER, MetaCyc_GCIK_2402_MONOMER